Reactions with no subsystem in Shigella dysenteriae serotype 1 (strain Sd197) (part 5 of 6)
Subsystem of Path2Models BMID000000141473, a genome-scale metabolic model of Shigella dysenteriae serotype 1 (strain Sd197). It holds 857 reactions and 573 genes.

574. MNXR38000_i, EC 2.7.7.56
   ribonucleoside diphosphate + an uncharged tRNA <-> a tRNA precursor with a short 3' extension + phosphate  (intracellular)
   Genes: MetaCyc_GJEW_4070_MONOMER

575. MNXR61640_i, EC 3.1.13.5
   a nucleoside monophosphate + polynucleotide <-> a tRNA precursor  (intracellular)
   Genes: MetaCyc_GJEW_1704_MONOMER

576. MNXR61653_i, EC 3.1.26.11
   H2O + a tRNA precursor <-> mature tRNA + a single-stranded oligoribonucleotide  (intracellular)
   Genes: MetaCyc_GJEW_2460_MONOMER

577. MNXR24844_i, EC 2.7.7.72
   ATP + a tRNA precursor + 2 CTP(3-) <-> 3 diphosphate(3-) + a tRNA containing a 3' CCA end  (intracellular)
   Genes: MetaCyc_GJEW_3235_MONOMER

578. MNXR2015_i, EC 6.2.1.3
   diphosphate(3-) + AMP + linoleoyl-CoA(4-) <-> CoA + linoleate + ATP  (intracellular)
   Genes: MetaCyc_GJEW_1705_MONOMER

579. MNXR64141_i, EC 6.2.1.-
   diphosphate(3-) + AMP + a 3-methyl-branched 2,3,4-saturated fatty acyl-CoA <-> CoA + ATP + a 3-methyl-branched 2,3,4-saturated fatty acid  (intracellular)
   Genes: MetaCyc_GJEW_1705_MONOMER

580. MNXR22988_i, EC 6.2.1.3
   diphosphate(3-) + AMP + acyl-CoA <-> CoA + ATP + oleate  (intracellular)
   Genes: MetaCyc_GJEW_1705_MONOMER

581. MNXR2010_i, EC 6.2.1.3
   diphosphate(3-) + AMP + oleoyl-CoA(4-) <-> CoA + ATP + oleate  (intracellular)
   Genes: MetaCyc_GJEW_1705_MONOMER

582. MNXR22237_i, EC 3.1.1.1
   H2O + an all-trans-retinyl ester <-> oleate + all-trans-retinol  (intracellular)
   Genes: MetaCyc_GJEW_3660_MONOMER

583. MNXR63196_i, EC 6.3.4.19
   2 H(+) + diphosphate(3-) + AMP + a [tRNAIle2]-2-lysidine34 <-> a [tRNAIle2]-cytidine34 + ATP + L-lysinium(1+)  (intracellular)
   Genes: MetaCyc_GJEW_205_MONOMER

584. MNXR22341_i, EC 6.2.1.3
   diphosphate(3-) + AMP + 3-[(3aS,4S,7aS)-7a-methyl-1,5-dioxo-octahydro-1H-inden-4-yl]propanoyl-CoA <-> CoA + ATP + 9,17-dioxo-1,2,3,4,10,19-hexanorandrostan-5-oate  (intracellular)
   Genes: MetaCyc_GJEW_1705_MONOMER

585. MNXR55347_i, EC 6.2.1.3
   diphosphate(3-) + AMP + α-linolenoyl-CoA <-> CoA + ATP + alpha-linolenate  (intracellular)
   Genes: MetaCyc_GJEW_1705_MONOMER

586. MNXR61858_i, EC 6.2.1.3
   diphosphate(3-) + AMP + a 2,3,4-saturated fatty acyl CoA <-> CoA + ATP + a 2,3,4-saturated fatty acid  (intracellular)
   Genes: MetaCyc_GJEW_1705_MONOMER

587. MNXR64197_i, EC 3.1.2.2
   H2O + a 2,3,4-saturated fatty acyl CoA <-> H(+) + CoA + a 2,3,4-saturated fatty acid  (intracellular)
   Genes: MetaCyc_GJEW_404_MONOMER

588. MNXR64144_i, EC 1.2.1.-
   H2O + fatty aldehyde + NAD(+) <-> 2 H(+) + NADH(2-) + a 2,3,4-saturated fatty acid  (intracellular)

589. MNXR23949_i, EC 1.3.1.9
   H(+) + NADH(2-) + a trans hex-2-enoyl-[acp] <-> a hexanoyl-[acp] + NAD(+)  (intracellular)

590. MNXR23934_i, EC 1.3.1.9
   H(+) + NADH(2-) + a trans-octadec-2-enoyl-[acp] <-> a stearoyl-[acp] + NAD(+)  (intracellular)

591. MNXR63775_i, EC 3.1.2.14
   H2O + a stearoyl-[acp] <-> H(+) + stearate + holo-[acyl-carrier protein]  (intracellular)

592. MNXR64034_i, EC 2.3.1.41
   a cis-delta11-C30:1-[acp] + a malonyl-[acp] <-> a cis-delta13-3-oxo-C32:1-[acp] + CO(2) + holo-[acyl-carrier protein]  (intracellular)
   Genes: MetaCyc_GJEW_2051_MONOMER or MetaCyc_GJEW_2055_MONOMER or MetaCyc_GJEW_2518_MONOMER or MetaCyc_GJEW_3625_MONOMER

593. MNXR64047_i, EC 2.3.1.41
   a cis-delta13-C32:1-[acp] + a malonyl-[acp] <-> a cis-delta15-3-oxo-C34:1-[acp] + CO(2) + holo-[acyl-carrier protein]  (intracellular)
   Genes: MetaCyc_GJEW_2051_MONOMER or MetaCyc_GJEW_2055_MONOMER or MetaCyc_GJEW_2518_MONOMER or MetaCyc_GJEW_3625_MONOMER

594. MNXR64038_i, EC 2.3.1.41
   a cis-docos-3-enoyl-[acp] + a malonyl-[acp] <-> a cis-delta5-3-oxo-C24:1-[acp] + CO(2) + holo-[acyl-carrier protein]  (intracellular)
   Genes: MetaCyc_GJEW_2051_MONOMER or MetaCyc_GJEW_2055_MONOMER or MetaCyc_GJEW_2518_MONOMER or MetaCyc_GJEW_3625_MONOMER

595. MNXR47463_i, EC 2.3.1.41
   CO(2) + an acetoacetyl-[acp] + holo-[acyl-carrier protein] <-> acetyl-[acyl-carrier protein] + a malonyl-[acp]  (intracellular)
   Genes: MetaCyc_GJEW_3086_MONOMER

596. MNXR37790_i
   a 3-oxo-petroslinoyl-[acp] + CO(2) + holo-[acyl-carrier protein] <-> a Δ4-hexadecenoyl-[acp] + a malonyl-[acp]  (intracellular)

597. MNXR36778_i, EC 2.3.1.179
   a 3-oxo-cis-vaccenoyl-[acp] + CO(2) + holo-[acyl-carrier protein] <-> a palmitoleoyl-[acp] + a malonyl-[acp]  (intracellular)

598. MNXR62388_i, EC 2.3.1.180
   a 3-oxo-glutaryl-[acp] methyl ester + CoA + CO(2) <-> a malonyl-[acp] + malonyl-CoA methyl ester  (intracellular)

599. MNXR37479_i
   intracellular S0 + holo-[acyl-carrier protein] <-> a perthiol + intracellular S0  (intracellular)

600. MNXR38007_i, EC 2.3.1.51
   1-palmitoyl-sn-glycerol 3-phosphate + a palmitoyl-[acp] <-> dipalmitoyl phosphatidate + holo-[acyl-carrier protein]  (intracellular)

601. MNXR62231_i
   2-Hydroxymuconate semialdehyde + CO(2) <-> H(+) + H(+) + 2-hydroxy-5-carboxymuconate-6-semialdehyde  (intracellular)

602. MNXR20389_i, EC 1.4.4.2
   glycine + a [glycine-cleavage complex H protein] N6-lipoyl-L-lysine <-> a [glycine-cleavage complex H protein] N6-aminomethyldihydrolipoyl-L-lysine + CO(2)  (intracellular)
   Genes: MetaCyc_GJEW_3174_MONOMER

603. MNXR24159_i, EC 1.-.-.-
   NADH(2-) + Ox-Hybrid-Cluster-Proteins <-> Red-Hybrid-Cluster-Proteins + NAD(+)  (intracellular)
   Genes: MetaCyc_GJEW_2387_MONOMER

604. MNXR4977_i, EC 1.1.1.58
   H(+) + NADH(2-) + D-tagaturonate <-> D-altronate + NAD(+)  (intracellular)

605. MNXR37188_i, EC 1.1.1.57
   H(+) + NADH(2-) + keto-D-fructuronate <-> D-mannonate + NAD(+)  (intracellular)
   Genes: MetaCyc_GJEW_903_MONOMER

606. MNXR26379_i, EC 1.17.1.4
   2 H(+) + NADH(2-) + urate <-> 9H-xanthine + H2O + NAD(+)  (intracellular)

607. Dihydrolipoamide:NAD+ oxidoreductase, EC 1.8.1.4
   H(+) + NADH(2-) + lipoamide <-> (R)-dihydrolipoamide + NAD(+)  (intracellular)
   Genes: MetaCyc_GJEW_145_MONOMER

608. MNXR55828_i, EC 2.3.1.12
   (R)-dihydrolipoamide + acetyl-CoA(4-) <-> CoA + S-acetyldihydrolipoamide  (intracellular)
   Genes: MetaCyc_GJEW_144_MONOMER

609. MNXR22918_i, EC 1.8.1.4
   H(+) + NADH(2-) + an [apo BCAA dehydrogenase E2 protein] N6-lipoyl-L-lysine <-> an [apo BCAA dehydrogenase E2 protein] N6-dihydrolipoyl-L-lysine + NAD(+)  (intracellular)
   Genes: MetaCyc_GJEW_145_MONOMER

610. MNXR62610_i, EC 1.1.1.35
   H(+) + NADH(2-) + 3-oxodecanoyl-CoA <-> (S)-3-hydroxydecanoyl-CoA + NAD(+)  (intracellular)
   Genes: MetaCyc_GJEW_2538_MONOMER or MetaCyc_GJEW_3895_MONOMER

611. MNXR22917_i, EC 1.8.1.4
   H(+) + NADH(2-) + a [2-oxoglutarate dehydrogenase E2 protein] N6-lipoyl-L-lysine <-> a [2-oxoglutarate dehydrogenase E2 protein] N6-dihydrolipoyl-L-lysine + NAD(+)  (intracellular)
   Genes: MetaCyc_GJEW_145_MONOMER

612. MNXR61473_i, EC 1.8.1.4
   H(+) + NADH(2-) + a [lipoyl-carrier protein] N6-lipoyl-L-lysine <-> a [lipoyl-carrier protein] N6-dihydrolipoyl-L-lysine + NAD(+)  (intracellular)
   Genes: MetaCyc_GJEW_145_MONOMER

613. MNXR62629_i, EC 1.1.1.35
   H(+) + NADH(2-) + 3-oxohexanoyl-CoA <-> (S)-3-hydroxyhexanoyl-CoA + NAD(+)  (intracellular)
   Genes: MetaCyc_GJEW_2538_MONOMER or MetaCyc_GJEW_3895_MONOMER

614. MNXR21331_i, EC 1.1.1.35
   H(+) + NADH(2-) + 4-hydroxybenzoyl-acetyl-CoA <-> 3-(4-hydroxyphenyl)-3-hydroxy-propionyl-CoA + NAD(+)  (intracellular)
   Genes: MetaCyc_GJEW_2538_MONOMER or MetaCyc_GJEW_3895_MONOMER

615. MNXR22345_i, EC 1.1.1.35
   H(+) + NADH(2-) + 3-[(3aS,4S,5R,7aS)-5-hydroxy-7a-methyl-1-oxo-octahydro-1H-inden-4-yl]-3-oxopropanoyl-CoA <-> NAD(+) + 3-[(3aS,4S,5R,7aS)-5-hydroxy-7a-methyl-1-oxo-octahydro-1H-inden-4-yl]-3-hydroxypropanoyl-CoA  (intracellular)
   Genes: MetaCyc_GJEW_2538_MONOMER or MetaCyc_GJEW_3895_MONOMER

616. MNXR22344_i, EC 4.2.1.-
   H2O + (2E)-3-[(3aS,4S,5R,7aS)-5-hydroxy-7a-methyl-1-oxo-octahydro-1H-inden-4-yl]prop-2-enoyl-CoA <-> 3-[(3aS,4S,5R,7aS)-5-hydroxy-7a-methyl-1-oxo-octahydro-1H-inden-4-yl]-3-hydroxypropanoyl-CoA  (intracellular)

617. MNXR62429_i, EC 1.1.1.35
   H(+) + NADH(2-) + acetoacetyl-CoA <-> (S)-3-hydroxybutanoyl-CoA(4-) + NAD(+)  (intracellular)
   Genes: MetaCyc_GJEW_2538_MONOMER or MetaCyc_GJEW_3895_MONOMER

618. MNXR22324_i, EC 1.1.1.35
   H(+) + NADH(2-) + 3,22-dioxochol-4-en-24-oyl-CoA <-> NAD(+) + 22-hydroxy-3-oxochol-4-en-24-oyl-CoA  (intracellular)
   Genes: MetaCyc_GJEW_2538_MONOMER or MetaCyc_GJEW_3895_MONOMER

619. MNXR61444_i, EC 1.1.1.211, 1.1.1.35
   H(+) + NADH(2-) + 3-oxo-fatty acyl-CoA(4-) <-> a (3S)-3-hydroxyacyl-CoA + NAD(+)  (intracellular)
   Genes: MetaCyc_GJEW_2538_MONOMER or MetaCyc_GJEW_3895_MONOMER

620. MNXR20333_i, EC 4.2.1.17, 4.2.1.74
   H2O + a trans-2-enoyl-CoA <-> a (3S)-3-hydroxyacyl-CoA  (intracellular)
   Genes: MetaCyc_GJEW_2538_MONOMER

621. MNXR20609_i, EC 5.1.2.3
   a (3R)-3-hydroxyacyl-CoA <-> a (3S)-3-hydroxyacyl-CoA  (intracellular)
   Genes: MetaCyc_GJEW_2538_MONOMER

622. MNXR21503_i
   H(+) + NADH(2-) + 3-dehydrocholate <-> isocholate + NAD(+)  (intracellular)

623. MNXR22320_i, EC 1.1.1.35
   H(+) + NADH(2-) + 3,24-dioxocholest-4-en-26-oyl-CoA <-> NAD(+) + 24-hydroxy-3-oxocholest-4-en-26-oyl-CoA  (intracellular)
   Genes: MetaCyc_GJEW_2538_MONOMER or MetaCyc_GJEW_3895_MONOMER

624. MNXR62670_i, EC 6.2.1.3
   2 H(+) + 3-oxocholest-4-en-26-oate + CoA + ATP <-> diphosphate(3-) + AMP + 3-oxocholest-4-en-26-oyl-CoA  (intracellular)
   Genes: MetaCyc_GJEW_1705_MONOMER

625. MNXR62726_i, EC 6.2.1.3
   diphosphate(3-) + AMP + eicosapentaenoyl-CoA <-> CoA + all-cis-5,8,11,14,17-icosapentaenoate + ATP  (intracellular)
   Genes: MetaCyc_GJEW_1705_MONOMER

626. diphosphate phosphohydrolase, EC 3.6.1.1
   H(+) + 2 phosphate <-> diphosphate(3-) + H2O  (intracellular)
   Genes: MetaCyc_GJEW_4458_MONOMER

627. MNXR1994_i, EC 6.2.1.3
   caprate + CoA + ATP <-> diphosphate(3-) + AMP + decanoyl-CoA  (intracellular)

628. MNXR63112_i, EC 1.3.8.7
   an oxidized electron-transfer flavoprotein + decanoyl-CoA <-> a reduced electron-transfer flavoprotein + trans-dec-2-enoyl-CoA  (intracellular)
   Genes: MetaCyc_GJEW_1779_MONOMER

629. MNXR62459_i, EC 1.3.8.7
   an oxidized electron-transfer flavoprotein + a medium-chain 2,3,4-saturated fatty acyl CoA <-> a reduced electron-transfer flavoprotein + a medium-chain trans-2,3-dehydroacyl-CoA  (intracellular)
   Genes: MetaCyc_GJEW_1779_MONOMER

630. MNXR61857_i, EC 1.3.8.-
   an oxidized electron-transfer flavoprotein + a 2,3,4-saturated fatty acyl CoA <-> a reduced electron-transfer flavoprotein + a trans-2-enoyl-CoA  (intracellular)
   Genes: MetaCyc_GJEW_1779_MONOMER

631. MNXR63858_i, EC 1.3.8.4
   an oxidized electron-transfer flavoprotein + isovaleryl-CoA <-> a reduced electron-transfer flavoprotein + 3-methylcrotonyl-CoA  (intracellular)
   Genes: MetaCyc_GJEW_4400_MONOMER

632. MNXR20332_i, EC 5.3.3.8
   a cis-3-enoyl-CoA <-> a trans-2-enoyl-CoA  (intracellular)
   Genes: MetaCyc_GJEW_2538_MONOMER

633. MNXR2041_i, EC 6.2.1.2, 6.2.1.3
   diphosphate(3-) + AMP + octanoyl-CoA(4-) <-> CoA + ATP + octanoate  (intracellular)

634. RXN66-480
   phytenate: C20H37O2 + ATP + CoA <-> phytenoyl-CoA: C41H68N7O17P3S + AMP + diphosphate(3-)  (intracellular)
   Genes: MetaCyc_GJEW_1705_MONOMER

635. RXN66-484
   pristanate + CoA + ATP <-> pristanoyl-CoA + diphosphate(3-) + AMP  (intracellular)

636. MNXR55353_i, EC 6.2.1.3
   diphosphate(3-) + (Z)-15-tetracosenoyl-CoA + AMP <-> CoA + ATP + nervonate  (intracellular)
   Genes: MetaCyc_GJEW_1705_MONOMER

637. MNXR63935_i, EC 2.5.1.75
   Dimethylallyl diphosphate + polynucleotide <-> diphosphate(3-) + a tRNA containing N6-dimethylallyladenosine  (intracellular)
   Genes: MetaCyc_GJEW_4414_MONOMER

638. MNXR63945_i, EC 3.1.7.2
   H(+) + diphosphate(3-) + GTP <-> H(+) + guanosine 3'-diphosphate 5'-triphosphate + H2O  (intracellular)
   Genes: MetaCyc_GJEW_4078_MONOMER

639. MNXR20777_i, EC 6.5.1.4
   diphosphate(3-) + Cyclic-Phosphate-Terminated-RNAs + AMP <-> 3-Prime-Phosphate-Terminated-RNAs + ATP  (intracellular)
   Genes: MetaCyc_GJEW_3651_MONOMER

640. MNXR36946_i, EC 3.6.1.19
   H2O + ribonucleoside triphosphate <-> H(+) + diphosphate(3-) + a nucleoside monophosphate  (intracellular)
   Genes: MetaCyc_GJEW_128_MONOMER or MetaCyc_GJEW_2994_MONOMER

641. MNXR38001_i, EC 3.1.13.5
   a tRNA precursor with a 5' extension and a short 3' extension <-> a tRNA precursor with a 5' extension + a nucleoside monophosphate  (intracellular)
   Genes: MetaCyc_GJEW_1704_MONOMER

642. MNXR37944_i, EC 3.1.13.1
   a tRNA precursor with a 5' extension and a long 3' trailer <-> a tRNA precursor with a 5' extension + a nucleoside monophosphate  (intracellular)
   Genes: MetaCyc_GJEW_1362_MONOMER

643. MNXR37999_i, EC 2.7.7.56
   ribonucleoside diphosphate + a tRNA precursor with a 5' extension <-> a tRNA precursor with a 5' extension and a short 3' extension + phosphate  (intracellular)
   Genes: MetaCyc_GJEW_4070_MONOMER

644. MNXR37998_i, EC 3.1.13.1
   a tRNA precursor with a 5' extension and a long 3' trailer <-> a tRNA precursor with a 5' extension and a short 3' extension + a nucleoside monophosphate  (intracellular)
   Genes: MetaCyc_GJEW_1874_MONOMER or MetaCyc_GJEW_3418_MONOMER or MetaCyc_GJEW_1362_MONOMER

645. MNXR24313_i, EC 3.1.26.12
   a polycistronic tRNA precursor <-> a tRNA precursor with a 5' extension and a short 3' extension + a polycistronic tRNA precursor  (intracellular)
   Genes: MetaCyc_GJEW_1874_MONOMER or MetaCyc_GJEW_2063_MONOMER or MetaCyc_GJEW_3418_MONOMER

646. MNXR24306_i, EC 3.1.26.12
   a polycistronic tRNA precursor <-> a polycistronic tRNA precursor + a tRNA precursor with a 5' extension and a long 3' trailer  (intracellular)
   Genes: MetaCyc_GJEW_1874_MONOMER or MetaCyc_GJEW_2063_MONOMER or MetaCyc_GJEW_3418_MONOMER

647. MNXR38004_i, EC 3.1.13.1
   a nucleoside monophosphate <-> mutated tRNA  (intracellular)
   Genes: MetaCyc_GJEW_1362_MONOMER

648. MNXR36848_i, EC 3.1.13.1
   a nucleoside monophosphate <-> RNase II degradation substrate mRNA  (intracellular)
   Genes: MetaCyc_GJEW_1874_MONOMER or MetaCyc_GJEW_3418_MONOMER or MetaCyc_GJEW_1362_MONOMER

649. MNXR61634_i, EC 3.1.11.1
   H2O + DNA <-> DNA + a nucleoside monophosphate  (intracellular)
   Genes: MetaCyc_GJEW_2227_MONOMER

650. MNXR61655_i, EC 3.1.26.4
   H2O + a RNA-DNA hybrid <-> DNA + a nucleoside monophosphate  (intracellular)
   Genes: MetaCyc_GJEW_198_MONOMER or MetaCyc_GJEW_232_MONOMER

651. MNXR61637_i, EC 3.1.11.6
   H2O + single-stranded DNA <-> a single-stranded oligodeoxyribonucleotide + a nucleoside monophosphate  (intracellular)
   Genes: MetaCyc_GJEW_307_MONOMER or MetaCyc_GJEW_2701_MONOMER

652. MNXR36914_i, EC 3.2.2.23
   DNA + 2,6-diamino-5-formamido-4-hydroxypyrimidine <-> a DNA containing ring-opened 7-methylguanine + H2O  (intracellular)
   Genes: MetaCyc_GJEW_4061_MONOMER

653. MNXR61738_i, EC 3.2.2.21
   DNA + an alkylated nucleobase <-> an alkylated DNA + H2O  (intracellular)
   Genes: MetaCyc_GJEW_2190_MONOMER

654. MNXR61646_i, EC 3.1.21.4, 3.1.21.5
   H2O + DNA <-> a double stranded DNA with 5'-terminal phosphate  (intracellular)
   Genes: MetaCyc_GJEW_1923_MONOMER

655. MNXR21418_i, EC 2.7.7.80
   a carboxy-adenylated small subunit of molybdopterin synthase + diphosphate(3-) <-> a small subunit of molybdopterin synthase + ATP  (intracellular)

656. MNXR63502_i, EC 2.7.7.75
   H(+) + ATP + molybdopterin(3-) <-> diphosphate(3-) + adenylyl-molybdopterin  (intracellular)
   Genes: MetaCyc_GJEW_9_MONOMER

657. adenylyl-molybdopterin:molybdate molybdate transferase (AMP-forming), EC 2.10.1.1
   H(+) + molybdic acid + adenylyl-molybdopterin <-> 3 H(+) + AMP + H2O + MoO2-molybdopterin cofactor  (intracellular)
   Genes: MetaCyc_GJEW_756_MONOMER

658. MNXR63860_i, EC 2.7.7.77
   H(+) + MoO2-molybdopterin cofactor + GTP <-> diphosphate(3-) + Mo(VI)-molybdopterin guanine dinucleotide  (intracellular)
   Genes: MetaCyc_GJEW_3884_MONOMER or MetaCyc_GJEW_3885_MONOMER

659. MNXR14612_i, EC 2.7.7.48, 2.7.7.6
   diphosphate(3-) + RNA <-> RNA + ribonucleoside triphosphate  (intracellular)
   Genes: MetaCyc_GJEW_3379_MONOMER or MetaCyc_GJEW_3467_MONOMER or MetaCyc_GJEW_3736_MONOMER or MetaCyc_GJEW_3737_MONOMER or MetaCyc_GJEW_4077_MONOMER

660. MNXR17217_i, EC 2.7.7.56, 2.7.7.8
   RNA + ribonucleoside diphosphate <-> RNA + phosphate  (intracellular)
   Genes: MetaCyc_GJEW_4070_MONOMER or MetaCyc_GJEW_3339_MONOMER

661. MNXR61660_i, EC 3.1.27.1, 3.1.27.5
   RNA + H2O <-> a 3' phosphooligonucleotide + nucleoside 3'-phosphate  (intracellular)
   Genes: MetaCyc_GJEW_1874_MONOMER or MetaCyc_GJEW_3418_MONOMER

662. ATP:nucleoside-diphosphate phosphotransferase, EC 2.7.4.6
   H(+) + ATP + ribonucleoside diphosphate <-> ribonucleoside triphosphate + ADP  (intracellular)
   Genes: MetaCyc_GJEW_2710_MONOMER

663. MNXR3900_i, EC 3.6.1.-
   H2O + dATP <-> H(+) + diphosphate(3-) + dAMP  (intracellular)
   Genes: MetaCyc_GJEW_1148_MONOMER

664. ATP:2,3-dihydroxybenzoate adenylyltransferase, EC 2.7.7.58
   H(+) + ATP + 2,3-dihydroxybenzoate <-> diphosphate(3-) + 2,3-dihydroxybenzoyl 5'-adenylate(1-)  (intracellular)
   Genes: MetaCyc_GJEW_524_MONOMER

665. MNXR21147_i
   AMP + 2,3-dihydroxybenzoate-VibB <-> 2,3-dihydroxybenzoyl 5'-adenylate(1-) + a VibB aryl-carrier protein  (intracellular)

666. MNXR21145_i
   2 H2O + dihydroxyphenyl-5-methyloxazoline-VibF + a VibB aryl-carrier protein <-> L-threonine zwitterion + 2,3-dihydroxybenzoate-VibB + a NRPS VibF  (intracellular)

667. MNXR21146_i
   bis(3-azaniumylpropyl)azanium + 2,3-dihydroxybenzoate-VibB <-> norspermidine-2,3-dihydroxybenzoate + H2O + a VibB aryl-carrier protein  (intracellular)

668. MNXR21148_i
   norspermidine-2,3-dihydroxybenzoate + dihydroxyphenyl-5-methyloxazoline-VibF <-> dihydroxyphenyl-5-methyloxazoline-norspermidine-2,3-dihydroxybenzoate + a NRPS VibF  (intracellular)

669. MNXR21149_i
   vibriobactin + a NRPS VibF <-> dihydroxyphenyl-5-methyloxazoline-norspermidine-2,3-dihydroxybenzoate + dihydroxyphenyl-5-methyloxazoline-VibF  (intracellular)

670. MNXR64146_i, EC 6.2.1.-
   diphosphate(3-) + AMP + a (R)-2-hydroxy straight chain 2,3,4-saturated fatty acyl CoA <-> CoA + ATP + a (R)-2-hydroxy straight chain 2,3,4-saturated fatty acid  (intracellular)

671. MNXR63932_i, EC 2.7.7.41
   H(+) + a 1,2-diacylglycerol-3-phosphate + CTP(3-) <-> diphosphate(3-) + a CDP-2,3,4-saturated-diacylglycerol  (intracellular)
   Genes: MetaCyc_GJEW_190_MONOMER

672. MNXR20784_i, EC 6.3.4.5
   H(+) + canavaninosuccinate + diphosphate(3-) + AMP <-> O-ureidohomoserine + ATP + L-aspartate(1-)  (intracellular)
   Genes: MetaCyc_GJEW_3347_MONOMER

673. MNXR24870_i, EC 2.7.7.59
   diphosphate(3-) + a uridylylated PII protein <-> a PII protein + UTP (3-)  (intracellular)
   Genes: MetaCyc_GJEW_182_MONOMER

674. MNXR62071_i, EC 2.7.7.19
   ATP + messenger RNA <-> diphosphate(3-) + messenger RNA  (intracellular)
   Genes: MetaCyc_GJEW_158_MONOMER

675. MNXR20434_i, EC 2.7.7.42
   ATP + a glutamine synthase <-> diphosphate(3-) + adenylyl-glutamine synthase  (intracellular)
   Genes: MetaCyc_GJEW_3232_MONOMER

676. 2,3-dihydroxybenzoate:L-serine ligase, EC 6.3.2.14
   3 H(+) + 6 diphosphate(3-) + 6 AMP + enterobactin <-> 6 ATP + 3 2,3-dihydroxybenzoate + 3 L-serine  (intracellular)
   Genes: MetaCyc_GJEW_514_MONOMER

677. 2'-Deoxyribonucleoside diphosphate:oxidized-thioredoxin 2'-oxidoreductase, EC 1.17.4.1
   thioredoxin + ribonucleoside diphosphate <-> thioredoxin disulfide + H2O + 2'-deoxyribonucleoside diphosphate  (intracellular)
   Genes: MetaCyc_GJEW_2424_MONOMER or MetaCyc_GJEW_2425_MONOMER or MetaCyc_GJEW_2864_MONOMER or MetaCyc_GJEW_2865_MONOMER

678. MNXR22144_i, EC 3.1.1.32
   H2O + 1-palmitoyl-2-linoleoyl-phosphatidylcholine <-> H(+) + palmitate + 2-18:2(9Z,12Z)-lysophosphatidylcholine  (intracellular)

679. MNXR32575_i, EC 4.2.1.75
   H2O + uroporphyrinogen III(8-) <-> hydroxymethylbilane  (intracellular)
   Genes: MetaCyc_GJEW_3938_MONOMER

680. MNXR37222_i, EC 2.5.1.61
   4 H(+) + H2O + 4 porphobilinogen(1-) <-> 4 H(+) + 4 NH4(+) + hydroxymethylbilane  (intracellular)
   Genes: MetaCyc_GJEW_3937_MONOMER

681. MNXR24109_i, EC 3.5.4.-
   H2O + [tRNAArg2]-adenosine34 <-> NH4(+) + [tRNAArg2]-inosine34  (intracellular)
   Genes: MetaCyc_GJEW_2745_MONOMER

682. MNXR24226_i
   H(+) + NH4(+) <-> NH4(+)  (intracellular)

683. MNXR62758_i, EC 2.7.7.63
   AMP + a [glycine-cleavage complex H protein] N6-lipoyl-L-lysine <-> an apo glycine-cleavage complex H protein + lipoyl-AMP(1-)  (intracellular)
   Genes: MetaCyc_GJEW_4643_MONOMER

684. MNXR63595_i, EC 2.7.7.63
   AMP + a [lipoyl-carrier protein] N6-lipoyl-L-lysine <-> lipoyl-AMP(1-) + lipoylprotein  (intracellular)
   Genes: MetaCyc_GJEW_4643_MONOMER

685. MNXR21687_i, EC 2.4.2.1
   5'-deoxy-5'-fluoroadenosine + phosphate <-> 5-fluoro-5-deoxy-D-ribose-1-phosphate + adenine  (intracellular)
   Genes: MetaCyc_GJEW_4640_MONOMER

686. MNXR21667_i, EC 2.4.2.1
   5'-chloro-5'-deoxyadenosine + phosphate <-> 5-chloro-5-deoxyribose 1-phosphate + adenine  (intracellular)
   Genes: MetaCyc_GJEW_4640_MONOMER

687. MNXR24137_i, EC 3.2.2.27
   uracil + an AP(apurinic or apyrimidinic) site created by glycosylic bond cleavage <-> a DNA with uracil  (intracellular)
   Genes: MetaCyc_GJEW_2819_MONOMER

688. MNXR64216_i, EC 3.6.1.45
   H2O + UDP-sugar <-> 2 H(+) + alpha-D-hexose 1-phosphate(2-) + UMP(2-)  (intracellular)
   Genes: MetaCyc_GJEW_4768_MONOMER

689. MNXR62269_i, EC 2.7.8.-
   UDP-N-acetylmuramoyl-L-alanyl-D-glutamyl-6-carboxy-L-lysyl-D-alanyl-D-alanine + trans,octacis-decaprenyl phosphate <-> N-acetylmuramoyl-pentapeptide-diphospho-decaprenol + UMP(2-)  (intracellular)
   Genes: MetaCyc_GJEW_116_MONOMER

690. MNXR62270_i, EC 2.4.1.227
   H(+) + N-acetylglucosamine--N-acetylmuramyl-(pentapeptide) pyrophosphoryl-decaprenol + UDP <-> N-acetylmuramoyl-pentapeptide-diphospho-decaprenol + UDP-N-acetyl-alpha-D-glucosamine(2-)  (intracellular)
   Genes: MetaCyc_GJEW_119_MONOMER

691. MNXR62354_i, EC 2.4.1.227
   H(+) + N-acetylmuramoyl-L-alanyl-D-glutamyl-L-lysyl-D-alanine-diphosphoundecaprenyl-N-acetylglucosamine + UDP <-> N-acetylmuramoyl-L-alanyl-γ-D-glutamyl-L-lysyl- D-alanyl-diphosphoundecaprenol + UDP-N-acetyl-alpha-D-glucosamine(2-)  (intracellular)
   Genes: MetaCyc_GJEW_119_MONOMER

692. MNXR37391_i, EC 2.7.8.13
   ditrans,octacis-undecaprenyl phosphate + UDP-N-acetylmuramoyl-L-alanyl-γ-D-glutamyl-L-lysyl-D-alanine <-> N-acetylmuramoyl-L-alanyl-γ-D-glutamyl-L-lysyl- D-alanyl-diphosphoundecaprenol + UMP(2-)  (intracellular)
   Genes: MetaCyc_GJEW_116_MONOMER

693. MNXR36198_i, EC 2.7.8.13
   UDP-N-acetylmuramoyl-L-alanyl-gamma-D-glutamyl-L-lysyl-D-alanyl-D-alanine(3-) + ditrans,octacis-undecaprenyl phosphate <-> undecaprenyldiphosphonato-N-acetylmuramoyl-L-alanyl-D-gamma-glutamyl-L-lysyl-D-alanyl-D-alanine + UMP(2-)  (intracellular)
   Genes: MetaCyc_GJEW_116_MONOMER

694. MNXR61995_i, EC 2.3.1.16
   CoA + 3-oxo-fatty acyl-CoA(4-) <-> acetyl-CoA(4-) + a 2,3,4-saturated fatty acyl CoA  (intracellular)
   Genes: MetaCyc_GJEW_2539_MONOMER or MetaCyc_GJEW_3896_MONOMER

695. MNXR63113_i, EC 2.3.1.16
   CoA + 3-oxodecanoyl-CoA <-> acetyl-CoA(4-) + octanoyl-CoA(4-)  (intracellular)

696. MNXR21332_i, EC 2.3.1.16
   CoA + 4-hydroxybenzoyl-acetyl-CoA <-> acetyl-CoA(4-) + 4-hydroxybenzoyl-CoA(4-)  (intracellular)
   Genes: MetaCyc_GJEW_2539_MONOMER or MetaCyc_GJEW_3896_MONOMER

697. MNXR22346_i, EC 3.1.2.-
   H2O + 3-[(3aS,4S,5R,7aS)-5-hydroxy-7a-methyl-1-oxo-octahydro-1H-inden-4-yl]-3-oxopropanoyl-CoA <-> H(+) + 3-[(3aS,4S,5R,7aS)-5-hydroxy-7a-methyl-1-oxo-octahydro-1H-indene-4-carboxylate + acetyl-CoA(4-)  (intracellular)

698. MNXR22557_i
   pyruvate + hydroxylamine <-> H2O + pyruvate oxime  (intracellular)

699. 3-mercaptopyruvate:cyanide sulfurtransferase, EC 2.8.1.2
   H(+) + pyruvate + isothiocyanic acid <-> H(+) + 3-mercaptopyruvate + hydrogen cyanide  (intracellular)
   Genes: MetaCyc_GJEW_2713_MONOMER

700. MNXR61854_i, EC 4.1.3.3
   pyruvate + N-acetyl-alpha-D-mannosamine <-> N-acetylneuraminate  (intracellular)
   Genes: MetaCyc_GJEW_3396_MONOMER

701. MNXR23192_i
   H(+) + HSO(3)(-) <-> HSO(3)(-)  (intracellular)

702. MNXR23659_i, EC 2.3.2.2
   hypoglycin A + glutathione <-> hypoglycin B + L-cysteinylglycine  (intracellular)
   Genes: MetaCyc_GJEW_3591_MONOMER

703. MNXR64196_i, EC 2.3.1.117
   H2O + (S)-2,3,4,5-tetrahydrodipicolinate(2-) + succinyl-CoA <-> CoA + L-2-succinylamino-6-oxoheptanedioate(3-)  (intracellular)
   Genes: MetaCyc_GJEW_181_MONOMER

704. O3-Acetyl-L-serine acetate-lyase (adding hydrogen sulfide), EC 2.5.1.47
   2 H(+) + acetate + L-selenocysteine zwitterion <-> H(+) + O-acetyl-L-serine zwitterion + hydrogen selenide  (intracellular)
   Genes: MetaCyc_GJEW_2607_MONOMER or MetaCyc_GJEW_2613_MONOMER

705. MNXR22505_i, EC 4.3.2.1
   L-canavanine + fumarate(2-) <-> canavaninosuccinate  (intracellular)
   Genes: MetaCyc_GJEW_3791_MONOMER

706. MNXR61487_i, EC 2.1.1.63
   a DNA containing 6-O-methylguanine + peptidyl-cysteine <-> DNA (without 6-O-methylguanine) + a protein-S-methyl-L-cysteine  (intracellular)
   Genes: MetaCyc_GJEW_859_MONOMER or MetaCyc_GJEW_1412_MONOMER

707. MNXR37985_i
   H2O + 4-deoxy-4-formamido-α-L-arabinopyranosyl ditrans,octacis-undecaprenyl phosphate <-> 4-amino-4-deoxy-alpha-L-arabinopyranosyl ditrans,octacis-undecaprenyl phosphate + formate  (intracellular)

708. MNXR63857_i, EC 2.4.2.43
   2 4-amino-4-deoxy-alpha-L-arabinopyranosyl ditrans,octacis-undecaprenyl phosphate + Kdo2-lipid A(6-) <-> (beta-L-Ara4N)2-(KDO)2-lipid A(2-) + 2 ditrans,octacis-undecaprenyl phosphate  (intracellular)
   Genes: MetaCyc_GJEW_2449_MONOMER

709. MNXR63867_i, EC 2.7.8.30
   UDP + 4-deoxy-4-formamido-α-L-arabinopyranosyl ditrans,octacis-undecaprenyl phosphate <-> UDP-4-deoxy-4-formamido-beta-L-arabinose + ditrans,octacis-undecaprenyl phosphate  (intracellular)
   Genes: MetaCyc_GJEW_2446_MONOMER

710. glycinamide ribonucleotide transformylase, EC 2.1.2.-
   H(+) + N(2)-formyl-N(1)-(5-phospho-D-ribosyl)glycinamide(2-) + ADP + phosphate <-> ATP + formate + N(1)-(5-phospho-D-ribosyl)glycinamide(1-)  (intracellular)
   Genes: MetaCyc_GJEW_1131_MONOMER

711. Formyl-L-methionyl peptide amidohydrolase, EC 3.5.1.88
   H2O + formyl-L-methionyl peptide <-> H(+) + formate + methionyl peptide  (intracellular)
   Genes: MetaCyc_GJEW_3459_MONOMER

712. GTP 7,8-8,9-dihydrolase, EC 3.5.4.16
   H2O + GTP <-> H(+) + formate + 7,8-dihydroneopterin 3'-triphosphate(4-)  (intracellular)
   Genes: MetaCyc_GJEW_2123_MONOMER

713. MNXR61996_i, EC 2.3.1.-
   formate + propanoyl-CoA <-> CoA + 2-oxobutanoate  (intracellular)
   Genes: MetaCyc_GJEW_2354_MONOMER

714. MNXR61623_i, EC 2.8.3.9
   acetoacetate + butanoyl-CoA <-> butyrate + acetoacetyl-CoA  (intracellular)

715. MNXR22800_i
   2 a biotinylated [BCCP monomer] <-> a biotinylated [BCCP dimer]  (intracellular)

716. citrate hydroxymutase, EC 4.2.1.3
   isocitrate(3-) <-> citrate  (intracellular)
   Genes: SDY_0025

717. 3-isopropylmalate dehydratase, EC 4.2.1.33
   (2S)-2-isopropylmalate(2-) <-> (2R,3S)-3-isopropylmalate(2-)  (intracellular)
   Genes: SDY_0099 or SDY_0098 or MetaCyc_GJEW_98_MONOMER or MetaCyc_GJEW_99_MONOMER